NAD phosphorylation and transhydrogenation in an organism or community that the file does not name
Subsystem of filtered-Reactions.tbl (DriesClose/Validation-PaRMMoSaHN), a genome-scale metabolic model of an organism or community that the file does not name. It holds 6 reactions and 1 gene.

1. ATP:NAD+ 2'-phosphotransferase (rxn00077_c0), EC 2.7.1.23
   ATP + NAD => H+ + ADP + NADP  (cytosol)
   Genes: EGBHEG_22080

2. NAD kinase (GTP) (rxn10056_c0), EC 2.7.1.23
   NAD + GTP => H+ + NADP + GDP  (cytosol)
   Genes: EGBHEG_22080

3. NAD kinase (dATP) (rxn10057_c0), EC 2.7.1.23
   NAD + dATP => H+ + NADP + dADP  (cytosol)
   Genes: EGBHEG_22080

4. NAD kinase (dGTP) (rxn10058_c0), EC 2.7.1.23
   NAD + dGTP => H+ + NADP + dGDP  (cytosol)
   Genes: EGBHEG_22080

5. NAD kinase (dCTP) (rxn10059_c0), EC 2.7.1.23
   NAD + dCTP => H+ + NADP + dCDP  (cytosol)
   Genes: EGBHEG_22080

6. NAD kinase (dTTP) (rxn10060_c0), EC 2.7.1.23
   NAD + TTP => H+ + NADP + dTDP  (cytosol)
   Genes: EGBHEG_22080